A KEGG organism pathway
Organism: Chryseobacterium bernardetii (Prokaryotes > Bacteria > Bacteroidota > Chryseobacterium) (part 1 of 2)
Projected from a reference pathway through KEGG orthologs, so not all of it need apply to this organism.

[Reaction sequence 1]
(1) Pyruvate <=> (S)-2-Acetolactate. (S)-2-Acetolactate + CO2 <=> 2 Pyruvate (R00226, EC 2.2.1.6). Catalysed by acetolactate synthase I/II/III large subunit: ilvB (EG339_13440); acetolactate synthase I/III small subunit: EG339_13445.
(2) (S)-2-Acetolactate <=> 3-Hydroxy-3-methyl-2-oxobutanoic acid (R05071, EC 1.1.1.86). Catalysed by ketol-acid reductoisomerase: ilvC (EG339_13450).
(3) 3-Hydroxy-3-methyl-2-oxobutanoic acid <=> (R)-2,3-Dihydroxy-3-methylbutanoate. (R)-2,3-Dihydroxy-3-methylbutanoate + NADP+ <=> 3-Hydroxy-3-methyl-2-oxobutanoic acid + NADPH + H+ (R04440, EC 1.1.1.86). Catalysed by ketol-acid reductoisomerase: ilvC.
* Alternative to steps 2-3: (S)-2-Acetolactate => (R)-2,3-Dihydroxy-3-methylbutanoate. (R)-2,3-Dihydroxy-3-methylbutanoate + NADP+ <=> (S)-2-Acetolactate + NADPH + H+ (R04439, EC 1.1.1.86). Catalysed by ketol-acid reductoisomerase: ilvC.
(4) (R)-2,3-Dihydroxy-3-methylbutanoate <=> 3-Methyl-2-oxobutanoic acid. (R)-2,3-Dihydroxy-3-methylbutanoate <=> 3-Methyl-2-oxobutanoic acid + H2O (R04441, EC 4.2.1.9). Catalysed by dihydroxy-acid dehydratase: ilvD (EG339_13435).
(5) 3-Methyl-2-oxobutanoic acid <=> L-Valine. L-Valine + 2-Oxoglutarate <=> 3-Methyl-2-oxobutanoic acid + L-Glutamate (R01214, EC 2.6.1.42). Catalysed by branched-chain amino acid aminotransferase: ilvE (EG339_13430), EG339_16400.
(6) New starting compound: 2-Oxobutanoate <=> (S)-2-Aceto-2-hydroxybutanoate. Pyruvate + 2-Oxobutanoate <=> (S)-2-Aceto-2-hydroxybutanoate + CO2 (R08648, EC 2.2.1.6). Catalysed by acetolactate synthase I/II/III large subunit: ilvB; acetolactate synthase I/III small subunit: EG339_13445.
(7) (S)-2-Aceto-2-hydroxybutanoate <=> (R)-3-Hydroxy-3-methyl-2-oxopentanoate (R05069, EC 1.1.1.86). Catalysed by ketol-acid reductoisomerase: ilvC.
(8) (R)-3-Hydroxy-3-methyl-2-oxopentanoate <=> (R)-2,3-Dihydroxy-3-methylpentanoate. (R)-2,3-Dihydroxy-3-methylpentanoate + NADP+ <=> (R)-3-Hydroxy-3-methyl-2-oxopentanoate + NADPH + H+ (R05068, EC 1.1.1.86). Catalysed by ketol-acid reductoisomerase: ilvC.
(9) (R)-2,3-Dihydroxy-3-methylpentanoate <=> (S)-3-Methyl-2-oxopentanoic acid. (R)-2,3-Dihydroxy-3-methylpentanoate <=> (S)-3-Methyl-2-oxopentanoic acid + H2O (R05070, EC 4.2.1.9). Catalysed by dihydroxy-acid dehydratase: ilvD.
(10) (S)-3-Methyl-2-oxopentanoic acid <=> L-Isoleucine. L-Isoleucine + 2-Oxoglutarate <=> (S)-3-Methyl-2-oxopentanoic acid + L-Glutamate (R02199, EC 2.6.1.42). Catalysed by branched-chain amino acid aminotransferase: ilvE, EG339_16400.

[Reaction sequence 2]
(1) 5-Phospho-alpha-D-ribose 1-diphosphate <=> 1-(5-Phospho-D-ribosyl)-ATP. 1-(5-Phospho-D-ribosyl)-ATP + Diphosphate <=> ATP + 5-Phospho-alpha-D-ribose 1-diphosphate (R01071, EC 2.4.2.17). Catalysed by ATP phosphoribosyltransferase: EG339_17585.
(2) 1-(5-Phospho-D-ribosyl)-ATP <=> Phosphoribosyl-AMP. 1-(5-Phospho-D-ribosyl)-ATP + H2O <=> Phosphoribosyl-AMP + Diphosphate (R04035, EC 3.6.1.31). Catalysed by phosphoribosyl-AMP cyclohydrolase / phosphoribosyl-ATP pyrophosphohydrolase: EG339_17620.
(3) Phosphoribosyl-AMP <=> 5-(5-Phospho-D-ribosylaminoformimino)-1-(5-phosphoribosyl)-imidazole-4-carboxamide. Phosphoribosyl-AMP + H2O <=> 5-(5-Phospho-D-ribosylaminoformimino)-1-(5-phosphoribosyl)-imidazole-4-carboxamide (R04037, EC 3.5.4.19). Catalysed by phosphoribosyl-AMP cyclohydrolase / phosphoribosyl-ATP pyrophosphohydrolase: EG339_17620.
(4) 5-(5-Phospho-D-ribosylaminoformimino)-1-(5-phosphoribosyl)-imidazole-4-carboxamide <=> N-(5'-Phospho-D-1'-ribulosylformimino)-5-amino-1-(5''-phospho-D-ribosyl)-4-imidazolecarboxamide (R04640, EC 5.3.1.16). Catalysed by phosphoribosylformimino-5-aminoimidazole carboxamide ribotide isomerase: hisA (EG339_17610).
(5) N-(5'-Phospho-D-1'-ribulosylformimino)-5-amino-1-(5''-phospho-D-ribosyl)-4-imidazolecarboxamide <=> D-erythro-1-(Imidazol-4-yl)glycerol 3-phosphate. N-(5'-Phospho-D-1'-ribulosylformimino)-5-amino-1-(5''-phospho-D-ribosyl)-4-imidazolecarboxamide + L-Glutamine <=> D-erythro-1-(Imidazol-4-yl)glycerol 3-phosphate + 1-(5'-Phosphoribosyl)-5-amino-4-imidazolecarboxamide + L-Glutamate (R04558, EC 4.3.2.10). Catalysed by imidazole glycerol-phosphate synthase subunit HisF: hisF (EG339_17615); imidazole glycerol-phosphate synthase subunit HisH: hisH (EG339_17605).
(6) D-erythro-1-(Imidazol-4-yl)glycerol 3-phosphate <=> 3-(Imidazol-4-yl)-2-oxopropyl phosphate. D-erythro-1-(Imidazol-4-yl)glycerol 3-phosphate <=> 3-(Imidazol-4-yl)-2-oxopropyl phosphate + H2O (R03457, EC 4.2.1.19). Catalysed by imidazoleglycerol-phosphate dehydratase / histidinol-phosphatase: hisB (EG339_17600).
(7) 3-(Imidazol-4-yl)-2-oxopropyl phosphate <=> L-Histidinol phosphate. L-Histidinol phosphate + 2-Oxoglutarate <=> 3-(Imidazol-4-yl)-2-oxopropyl phosphate + L-Glutamate (R03243, EC 2.6.1.9). Catalysed by histidinol-phosphate aminotransferase: hisC (EG339_17595).
(8) L-Histidinol phosphate <=> L-Histidinol. L-Histidinol phosphate + H2O <=> L-Histidinol + Orthophosphate (R03013, EC 3.1.3.15). Catalysed by imidazoleglycerol-phosphate dehydratase / histidinol-phosphatase: hisB.
(9) L-Histidinol <=> L-Histidinal. L-Histidinol + NAD+ <=> L-Histidinal + NADH + H+ (R03012, EC 1.1.1.23). Catalysed by histidinol dehydrogenase: hisD (EG339_17590).
(10) L-Histidinal <=> L-Histidine. L-Histidinal + H2O + NAD+ <=> L-Histidine + NADH + H+ (R01163, EC 1.1.1.23). Catalysed by histidinol dehydrogenase: hisD.

[Reaction sequence 3]
(1) L-Glutamyl-tRNA(Glu) <=> (S)-4-Amino-5-oxopentanoate. L-Glutamyl-tRNA(Glu) + NADPH + H+ <=> (S)-4-Amino-5-oxopentanoate + tRNA(Glu) + NADP+ (R04109, EC 1.2.1.70). Catalysed by glutamyl-tRNA reductase: hemA (EG339_06405).
(2) (S)-4-Amino-5-oxopentanoate <=> 5-Aminolevulinate. 5-Aminolevulinate <=> (S)-4-Amino-5-oxopentanoate (R02272, EC 5.4.3.8). Catalysed by glutamate-1-semialdehyde 2,1-aminomutase: hemL (EG339_23415).
(3) 5-Aminolevulinate <=> Porphobilinogen. 2 5-Aminolevulinate <=> Porphobilinogen + 2 H2O (R00036, EC 4.2.1.24). Catalysed by porphobilinogen synthase: hemB (EG339_24125).
(4) Porphobilinogen <=> Hydroxymethylbilane. 4 Porphobilinogen + H2O <=> Hydroxymethylbilane + 4 Ammonia (R00084, EC 2.5.1.61). Catalysed by hydroxymethylbilane synthase: EG339_06400.
(5) Hydroxymethylbilane <=> Uroporphyrinogen III. Hydroxymethylbilane <=> Uroporphyrinogen III + H2O (R03165, EC 4.2.1.75). Catalysed by uroporphyrinogen-III synthase: EG339_06395, EG339_06850.
(6) Uroporphyrinogen III <=> Precorrin 2. 2 S-Adenosyl-L-methionine + Uroporphyrinogen III <=> 2 S-Adenosyl-L-homocysteine + Precorrin 2 (R03194, EC 2.1.1.107). Catalysed by uroporphyrin-III C-methyltransferase / precorrin-2 dehydrogenase / sirohydrochlorin ferrochelatase: cobA (EG339_18375).
(7) Precorrin 2 <=> Sirohydrochlorin. Precorrin 2 + NAD+ <=> Sirohydrochlorin + NADH + H+ (R03947, EC 1.3.1.76). Catalysed by uroporphyrin-III C-methyltransferase / precorrin-2 dehydrogenase / sirohydrochlorin ferrochelatase: cobA.
(8) Sirohydrochlorin <=> Siroheme. Siroheme + 2 H+ <=> Fe2+ + Sirohydrochlorin (R02864, EC 4.99.1.4). Catalysed by uroporphyrin-III C-methyltransferase / precorrin-2 dehydrogenase / sirohydrochlorin ferrochelatase: cobA.

[Reaction sequence 4]
(1) Chorismate <=> Anthranilate. Chorismate + Ammonia <=> Anthranilate + Pyruvate + H2O (R00985, EC 4.1.3.27). Catalysed by anthranilate synthase component I: EG339_14180; anthranilate synthase component II: EG339_14175. Alternatively: Chorismate + L-Glutamine <=> Anthranilate + Pyruvate + L-Glutamate (R00986, EC 4.1.3.27). Catalysed by anthranilate synthase component I: EG339_14180; anthranilate synthase component II: EG339_14175.
(2) Anthranilate <=> N-(5-Phospho-D-ribosyl)anthranilate. N-(5-Phospho-D-ribosyl)anthranilate + Diphosphate <=> Anthranilate + 5-Phospho-alpha-D-ribose 1-diphosphate (R01073, EC 2.4.2.18). Catalysed by anthranilate phosphoribosyltransferase: trpD (EG339_14170).
(3) N-(5-Phospho-D-ribosyl)anthranilate <=> 1-(2-Carboxyphenylamino)-1-deoxy-D-ribulose 5-phosphate (R03509, EC 5.3.1.24). Catalysed by phosphoribosylanthranilate isomerase: EG339_14160.
(4) 1-(2-Carboxyphenylamino)-1-deoxy-D-ribulose 5-phosphate <=> Indoleglycerol phosphate. 1-(2-Carboxyphenylamino)-1-deoxy-D-ribulose 5-phosphate <=> Indoleglycerol phosphate + CO2 + H2O (R03508, EC 4.1.1.48). Catalysed by indole-3-glycerol phosphate synthase: trpC (EG339_14165).
(5) Indoleglycerol phosphate <=> L-Tryptophan. L-Serine + Indoleglycerol phosphate <=> L-Tryptophan + D-Glyceraldehyde 3-phosphate + H2O (R02722, EC 4.2.1.20). Catalysed by tryptophan synthase alpha chain: EG339_14145; tryptophan synthase beta chain: trpB (EG339_14150).

[Reaction sequence 5]
(1) Acetyl-CoA + Oxaloacetate <=> Citrate. Citrate + CoA <=> Acetyl-CoA + H2O + Oxaloacetate (R00351, EC 2.3.3.1). Catalysed by citrate synthase: EG339_08025.
(2) Citrate <=> cis-Aconitate. Citrate <=> cis-Aconitate + H2O (R01325, EC 4.2.1.3). Catalysed by aconitate hydratase 2 / 2-methylisocitrate dehydratase: EG339_04265; aconitate hydratase A / 2-methylisocitrate dehydratase: EG339_04270.
(3) cis-Aconitate <=> Isocitrate. Isocitrate <=> cis-Aconitate + H2O (R01900, EC 4.2.1.3). Catalysed by aconitate hydratase 2 / 2-methylisocitrate dehydratase: EG339_04265; aconitate hydratase A / 2-methylisocitrate dehydratase: EG339_04270.
(4) Isocitrate <=> Glyoxylate. Isocitrate <=> Succinate + Glyoxylate (R00479, EC 4.1.3.1). Catalysed by isocitrate/methylisocitrate lyase: aceA (EG339_00585).
(5) Acetyl-CoA + Glyoxylate <=> (S)-Malate. (S)-Malate + CoA <=> Acetyl-CoA + H2O + Glyoxylate (R00472, EC 2.3.3.9). Catalysed by malate synthase: aceB (EG339_00590).
(6) (S)-Malate <=> Oxaloacetate. (S)-Malate + NAD+ <=> Oxaloacetate + NADH + H+ (R00342, EC 1.1.1.37). Catalysed by malate dehydrogenase: EG339_23635.

[Reaction sequence 6]
(1) L-Aspartate <=> 4-Phospho-L-aspartate. ATP + L-Aspartate <=> ADP + 4-Phospho-L-aspartate (R00480, EC 2.7.2.4). Catalysed by aspartate kinase: EG339_15885, EG339_23115; bifunctional aspartokinase / homoserine dehydrogenase 1: EG339_00995, EG339_08210.
(2) 4-Phospho-L-aspartate <=> L-Aspartate 4-semialdehyde. L-Aspartate 4-semialdehyde + Orthophosphate + NADP+ <=> 4-Phospho-L-aspartate + NADPH + H+ (R02291, EC 1.2.1.11). Catalysed by aspartate-semialdehyde dehydrogenase: EG339_07025.
(3) L-Aspartate 4-semialdehyde <=> L-Homoserine. L-Homoserine + NAD+ <=> L-Aspartate 4-semialdehyde + NADH + H+ (R01773, EC 1.1.1.3). Catalysed by bifunctional aspartokinase / homoserine dehydrogenase 1: EG339_00995, EG339_08210. Alternatively: L-Homoserine + NADP+ <=> L-Aspartate 4-semialdehyde + NADPH + H+ (R01775, EC 1.1.1.3). Catalysed by bifunctional aspartokinase / homoserine dehydrogenase 1: EG339_00995, EG339_08210.
(4) L-Homoserine <=> O-Phospho-L-homoserine. ATP + L-Homoserine <=> ADP + O-Phospho-L-homoserine (R01771, EC 2.7.1.39). Catalysed by homoserine kinase: EG339_01000.
(5) O-Phospho-L-homoserine <=> L-Threonine. O-Phospho-L-homoserine + H2O <=> L-Threonine + Orthophosphate (R01466, EC 4.2.3.1). Catalysed by threonine synthase: EG339_01005.

[Reaction sequence 7 (genes listed for only part of it)]
(1) Geranylgeranyl diphosphate <=> Prephytoene diphosphate. 2 Geranylgeranyl diphosphate <=> Diphosphate + Prephytoene diphosphate (R02065, EC 2.5.1.32). Catalysed by 15-cis-phytoene synthase: EG339_20025.
(2) Prephytoene diphosphate <=> 15-cis-Phytoene. Prephytoene diphosphate <=> Diphosphate + 15-cis-Phytoene (R04218, EC 2.5.1.32). Catalysed by 15-cis-phytoene synthase: EG339_20025.
(3) 15-cis-Phytoene <=> 15,9'-dicis-Phytofluene. Reaction R09653. No gene is listed for this step.
(4) 15,9'-dicis-Phytofluene <=> 9,15,9'-tricis-zeta-Carotene. Reaction R09654. No gene is listed for this step.
(5) 9,15,9'-tricis-zeta-Carotene <=> 9,9'-dicis-zeta-Carotene. Reaction R09655. No gene is listed for this step.
(6) 9,9'-dicis-zeta-Carotene <=> 7,9,9'-tricis-Neurosporene. Reaction R09656. No gene is listed for this step.
(7) 7,9,9'-tricis-Neurosporene <=> 7,9,7',9'-tetracis-Lycopene. Reaction R09658. No gene is listed for this step.
(8) 7,9,7',9'-tetracis-Lycopene <=> Lycopene. Reaction R07512. No gene is listed for this step.
(9) From the product of step 2: 15-cis-Phytoene <=> all-trans-Phytofluene. 15-cis-Phytoene + Acceptor <=> all-trans-Phytofluene + Reduced acceptor (R09692, EC 1.3.99.28, 1.3.99.29, 1.3.99.31). Catalysed by phytoene desaturase: crtI (EG339_20030).
(10) all-trans-Phytofluene <=> all-trans-zeta-Carotene. all-trans-Phytofluene + Acceptor <=> all-trans-zeta-Carotene + Reduced acceptor (R04787, EC 1.3.99.28, 1.3.99.29, 1.3.99.31). Catalysed by phytoene desaturase: crtI.
(11) all-trans-zeta-Carotene <=> all-trans-Neurosporene. all-trans-zeta-Carotene + Reduced acceptor + Oxygen <=> all-trans-Neurosporene + 2 H2O + Acceptor (R04798, EC 1.3.99.26, 1.3.99.28, 1.3.99.31). Catalysed by phytoene desaturase: crtI.
(12) all-trans-Neurosporene <=> Lycopene. all-trans-Neurosporene + Reduced acceptor + Oxygen <=> Lycopene + Acceptor + 2 H2O (R04800, EC 1.3.99.26, 1.3.99.31). Catalysed by phytoene desaturase: crtI.

[Reaction sequence 8]
(1) L-Valine <=> 3-Methyl-2-oxobutanoic acid. Reaction R01214 (ilvE, EG339_16400), as in step 5 of reaction sequence 1.
(2) 3-Methyl-2-oxobutanoic acid <=> 2-Dehydropantoate. 5,10-Methylenetetrahydrofolate + 3-Methyl-2-oxobutanoic acid + H2O <=> Tetrahydrofolate + 2-Dehydropantoate (R01226, EC 2.1.2.11). Catalysed by 3-methyl-2-oxobutanoate hydroxymethyltransferase: panB (EG339_04345).
(3) 2-Dehydropantoate <=> (R)-Pantoate. (R)-Pantoate + NADP+ <=> 2-Dehydropantoate + NADPH + H+ (R02472, EC 1.1.1.169). Catalysed by 2-dehydropantoate 2-reductase: EG339_15630.
(4) New starting compound: L-Aspartate <=> beta-Alanine. L-Aspartate <=> beta-Alanine + CO2 (R00489, EC 4.1.1.11). Catalysed by aspartate 1-decarboxylase: EG339_00340.
(5) (R)-Pantoate + beta-Alanine <=> Pantothenate. ATP + (R)-Pantoate + beta-Alanine <=> AMP + Diphosphate + Pantothenate (R02473, EC 6.3.2.1). Catalysed by pantoate--beta-alanine ligase: EG339_09995.

[Reaction sequence 9]
(1) 3-Methyl-2-oxobutanoic acid + Acetyl-CoA <=> alpha-Isopropylmalate. alpha-Isopropylmalate + CoA <=> Acetyl-CoA + 3-Methyl-2-oxobutanoic acid + H2O (R01213, EC 2.3.3.13). Catalysed by 2-isopropylmalate synthase: EG339_17770.
(2) alpha-Isopropylmalate <=> (2R,3S)-3-Isopropylmalate. alpha-Isopropylmalate <=> 2-Isopropylmaleate + H2O (R03968, EC 4.2.1.33). Catalysed by 3-isopropylmalate/(R)-2-methylmalate dehydratase large subunit: leuC (EG339_17775); 3-isopropylmalate/(R)-2-methylmalate dehydratase small subunit: leuD (EG339_17780). Then: (2R,3S)-3-Isopropylmalate <=> 2-Isopropylmaleate + H2O (R04001, EC 4.2.1.33). Catalysed by 3-isopropylmalate/(R)-2-methylmalate dehydratase large subunit: leuC; 3-isopropylmalate/(R)-2-methylmalate dehydratase small subunit: leuD.
(3) (2R,3S)-3-Isopropylmalate => 4-Methyl-2-oxopentanoate. (2R,3S)-3-Isopropylmalate + NAD+ <=> (2S)-2-Isopropyl-3-oxosuccinate + NADH + H+ (R04426, EC 1.1.1.85). Catalysed by 3-isopropylmalate dehydrogenase: leuB (EG339_17785). Then: 4-Methyl-2-oxopentanoate + CO2 <=> (2S)-2-Isopropyl-3-oxosuccinate (R01652). Non-enzymatic.

[Reaction sequence 10]
(1) D-Glucose 1-phosphate <=> dTDP-glucose. dTTP + D-Glucose 1-phosphate <=> Diphosphate + dTDP-glucose (R02328, EC 2.7.7.24). Catalysed by glucose-1-phosphate thymidylyltransferase: rfbA (EG339_07335), EG339_08395.
(2) dTDP-glucose <=> dTDP-4-oxo-6-deoxy-D-glucose. dTDP-glucose <=> dTDP-4-oxo-6-deoxy-D-glucose + H2O (R06513, EC 4.2.1.46). Catalysed by dTDP-glucose 4,6-dehydratase: rfbB (EG339_07345).
(3) dTDP-4-oxo-6-deoxy-D-glucose <=> dTDP-4-dehydro-beta-L-rhamnose (R06514, EC 5.1.3.13). Catalysed by dTDP-4-dehydrorhamnose 3,5-epimerase: rfbC (EG339_24225).
(4) dTDP-4-dehydro-beta-L-rhamnose <=> dTDP-L-rhamnose. dTDP-L-rhamnose + NADP+ <=> dTDP-4-dehydro-beta-L-rhamnose + NADPH + H+ (R02777, EC 1.1.1.133). Catalysed by dTDP-4-dehydrorhamnose reductase: rfbD (EG339_03855).

[Reaction sequence 11]
(1) Dimethylallyl diphosphate + Isopentenyl diphosphate <=> Geranyl diphosphate. Dimethylallyl diphosphate + Isopentenyl diphosphate <=> Diphosphate + Geranyl diphosphate (R01658, EC 2.5.1.1). Catalysed by geranylgeranyl diphosphate synthase, type II: EG339_11750.
(2) Geranyl diphosphate + Isopentenyl diphosphate <=> trans,trans-Farnesyl diphosphate. Geranyl diphosphate + Isopentenyl diphosphate <=> Diphosphate + trans,trans-Farnesyl diphosphate (R02003, EC 2.5.1.10). Catalysed by geranylgeranyl diphosphate synthase, type II: EG339_11750.
(3) trans,trans-Farnesyl diphosphate + Isopentenyl diphosphate <=> Geranylgeranyl diphosphate. trans,trans-Farnesyl diphosphate + Isopentenyl diphosphate <=> Diphosphate + Geranylgeranyl diphosphate (R02061, EC 2.5.1.29). Catalysed by geranylgeranyl diphosphate synthase, type II: EG339_11750.

[Reaction sequence 12]
(1) L-Serine <=> O-Acetyl-L-serine. L-Serine + Acetyl-CoA <=> O-Acetyl-L-serine + CoA (R00586, EC 2.3.1.30). Catalysed by serine O-acetyltransferase: EG339_07165, EG339_18365.
(2) O-Acetyl-L-serine + Hydrogen sulfide <=> L-Cysteine. O-Acetyl-L-serine + Hydrogen sulfide <=> L-Cysteine + Acetate (R00897, EC 2.5.1.47). Catalysed by cysteine synthase: cysK (EG339_18370).

[Reaction sequence 13 (genes listed for only part of it)]
(1) GTP <=> 2,5-Diamino-6-(5-phospho-D-ribosylamino)pyrimidin-4(3H)-one. GTP + 4 H2O <=> Formate + 2,5-Diamino-6-(5-phospho-D-ribosylamino)pyrimidin-4(3H)-one + 2 Orthophosphate (R00425, EC 3.5.4.25). Catalysed by GTP cyclohydrolase II: ribA (EG339_08365), ribA (EG339_20000); 3,4-dihydroxy 2-butanone 4-phosphate synthase / GTP cyclohydrolase II: ribB (EG339_00850).
(2) 2,5-Diamino-6-(5-phospho-D-ribosylamino)pyrimidin-4(3H)-one <=> 5-Amino-6-(5'-phosphoribosylamino)uracil. 2,5-Diamino-6-(5-phospho-D-ribosylamino)pyrimidin-4(3H)-one + H2O <=> 5-Amino-6-(5'-phosphoribosylamino)uracil + Ammonia (R03459, EC 3.5.4.26). Catalysed by diaminohydroxyphosphoribosylaminopyrimidine deaminase / 5-amino-6-(5-phosphoribosylamino)uracil reductase: ribD (EG339_09370).
(3) 5-Amino-6-(5'-phosphoribosylamino)uracil <=> 5-Amino-6-(5'-phospho-D-ribitylamino)uracil. 5-Amino-6-(5'-phospho-D-ribitylamino)uracil + NADP+ <=> 5-Amino-6-(5'-phosphoribosylamino)uracil + NADPH + H+ (R03458, EC 1.1.1.193). Catalysed by diaminohydroxyphosphoribosylaminopyrimidine deaminase / 5-amino-6-(5-phosphoribosylamino)uracil reductase: ribD.
(4) 5-Amino-6-(5'-phospho-D-ribitylamino)uracil <=> 5-Amino-6-(1-D-ribitylamino)uracil. Reaction R07280. No gene is listed for this step.
(5) New starting compound: D-Ribulose 5-phosphate <=> L-3,4-Dihydroxybutan-2-one 4-phosphate. D-Ribulose 5-phosphate <=> L-3,4-Dihydroxybutan-2-one 4-phosphate + Formate (R07281, EC 4.1.99.12). Catalysed by 3,4-dihydroxy 2-butanone 4-phosphate synthase: ribB (EG339_02170); 3,4-dihydroxy 2-butanone 4-phosphate synthase / GTP cyclohydrolase II: ribB.
(6) 5-Amino-6-(1-D-ribitylamino)uracil + L-3,4-Dihydroxybutan-2-one 4-phosphate <=> 6,7-Dimethyl-8-(D-ribityl)lumazine. 5-Amino-6-(1-D-ribitylamino)uracil + L-3,4-Dihydroxybutan-2-one 4-phosphate <=> 6,7-Dimethyl-8-(D-ribityl)lumazine + 2 H2O + Orthophosphate (R04457, EC 2.5.1.78). Catalysed by 6,7-dimethyl-8-ribityllumazine synthase: EG339_06280.
(7) 6,7-Dimethyl-8-(D-ribityl)lumazine <=> Riboflavin. 2 6,7-Dimethyl-8-(D-ribityl)lumazine <=> Riboflavin + 5-Amino-6-(1-D-ribitylamino)uracil (R00066, EC 2.5.1.9). Catalysed by riboflavin synthase: EG339_03400.
(8) Riboflavin <=> FMN. ATP + Riboflavin <=> ADP + FMN (R00549, EC 2.7.1.26). Catalysed by riboflavin kinase / FMN adenylyltransferase: EG339_18750.
(9) FMN <=> FAD. ATP + FMN <=> Diphosphate + FAD (R00161, EC 2.7.7.2). Catalysed by riboflavin kinase / FMN adenylyltransferase: EG339_18750.

[Reaction sequence 14 (genes listed for only part of it)]
(1) Chorismate <=> Isochorismate (R01717, EC 5.4.4.2). Catalysed by isochorismate synthase: EG339_22955.
(2) Isochorismate <=> 2-Succinyl-5-enolpyruvyl-6-hydroxy-3-cyclohexene-1-carboxylate. Isochorismate + 2-Oxoglutarate <=> 2-Succinyl-5-enolpyruvyl-6-hydroxy-3-cyclohexene-1-carboxylate + CO2 (R08165, EC 2.2.1.9). Catalysed by 2-succinyl-5-enolpyruvyl-6-hydroxy-3-cyclohexene-1-carboxylate synthase: menD (EG339_04970).
(3) 2-Succinyl-5-enolpyruvyl-6-hydroxy-3-cyclohexene-1-carboxylate <=> (1R,6R)-6-Hydroxy-2-succinylcyclohexa-2,4-diene-1-carboxylate. Reaction R08166. No gene is listed for this step.
(4) (1R,6R)-6-Hydroxy-2-succinylcyclohexa-2,4-diene-1-carboxylate <=> 2-Succinylbenzoate. 2-Succinylbenzoate + H2O <=> (1R,6R)-6-Hydroxy-2-succinylcyclohexa-2,4-diene-1-carboxylate (R04031, EC 4.2.1.113). Catalysed by o-succinylbenzoate synthase: EG339_23105.
(5) 2-Succinylbenzoate <=> 2-Succinylbenzoyl-CoA. ATP + 2-Succinylbenzoate + CoA <=> AMP + Diphosphate + 2-Succinylbenzoyl-CoA (R04030, EC 6.2.1.26). Catalysed by o-succinylbenzoate---CoA ligase: EG339_01825.
(6) 2-Succinylbenzoyl-CoA <=> 1,4-Dihydroxy-2-naphthoyl-CoA. 2-Succinylbenzoyl-CoA <=> 1,4-Dihydroxy-2-naphthoyl-CoA + H2O (R07263, EC 4.1.3.36). Catalysed by naphthoate synthase: EG339_18860.
(7) 1,4-Dihydroxy-2-naphthoyl-CoA <=> 1,4-Dihydroxy-2-naphthoate. 1,4-Dihydroxy-2-naphthoyl-CoA + H2O <=> 1,4-Dihydroxy-2-naphthoate + CoA (R07262, EC 3.1.2.28). Catalysed by 1,4-dihydroxy-2-naphthoyl-CoA hydrolase: EG339_22950.
(8) 1,4-Dihydroxy-2-naphthoate + all-trans-Polyprenyl diphosphate <=> Demethylmenaquinol. all-trans-Polyprenyl diphosphate + 1,4-Dihydroxy-2-naphthoate <=> Demethylmenaquinol + Diphosphate + CO2 (R10757, EC 2.5.1.74). Catalysed by 1,4-dihydroxy-2-naphthoate polyprenyltransferase: menA (EG339_18855).
(9) Demethylmenaquinol <=> Menaquinol. Demethylmenaquinol + S-Adenosyl-L-methionine <=> Menaquinol + S-Adenosyl-L-homocysteine (R09736, EC 2.1.1.163). Catalysed by demethylmenaquinone methyltransferase / 2-methoxy-6-polyprenyl-1,4-benzoquinol methylase: ubiE (EG339_14315).

[Reaction sequence 15 (genes listed for only part of it)]
(1) L-Glutamate <=> L-Glutamyl-tRNA(Glu). Reaction R05578. No gene is listed for this step.
(2) L-Glutamyl-tRNA(Glu) <=> (S)-4-Amino-5-oxopentanoate. Reaction R04109 (hemA), as in step 1 of reaction sequence 3.
(3) (S)-4-Amino-5-oxopentanoate <=> 5-Aminolevulinate. Reaction R02272 (hemL), as in step 2 of reaction sequence 3.
(4) 5-Aminolevulinate <=> Porphobilinogen. Reaction R00036 (hemB), as in step 3 of reaction sequence 3.
(5) Porphobilinogen <=> Hydroxymethylbilane. Reaction R00084 (EG339_06400), as in step 4 of reaction sequence 3.
(6) Hydroxymethylbilane <=> Uroporphyrinogen III. Reaction R03165 (EG339_06395, EG339_06850), as in step 5 of reaction sequence 3.
(7) Uroporphyrinogen III <=> Coproporphyrinogen III. Uroporphyrinogen III <=> Coproporphyrinogen III + 4 CO2 (R03197, EC 4.1.1.37). Catalysed by uroporphyrinogen decarboxylase: hemE (EG339_06390).
(8) Coproporphyrinogen III <=> Protoporphyrinogen IX. Coproporphyrinogen III + 2 S-Adenosyl-L-methionine <=> Protoporphyrinogen IX + 2 CO2 + 2 L-Methionine + 2 5'-Deoxyadenosine (R06895, EC 1.3.98.3). Catalysed by oxygen-independent coproporphyrinogen III oxidase: hemN (EG339_14755).
(9) Protoporphyrinogen IX => Protoporphyrin. Protoporphyrinogen IX + 3 Acceptor <=> Protoporphyrin + 3 Reduced acceptor (R12605, EC 1.3.99.-). Catalysed by protoporphyrinogen IX oxidase: EG339_14000.
(10) Protoporphyrin <=> Heme. Protoporphyrin + Fe2+ <=> Heme + 2 H+ (R00310, EC 4.98.1.1). Catalysed by protoporphyrin/coproporphyrin ferrochelatase: EG339_00890, EG339_19940.

[Reaction sequence 16 (genes listed for only part of it)]
(1) L-Aspartate <=> 4-Phospho-L-aspartate. Reaction R00480 (EG339_15885, EG339_23115, EG339_00995, EG339_08210), as in step 1 of reaction sequence 6.
(2) 4-Phospho-L-aspartate <=> L-Aspartate 4-semialdehyde. Reaction R02291 (EG339_07025), as in step 2 of reaction sequence 6.
(3) L-Aspartate 4-semialdehyde <=> (2S,4S)-4-Hydroxy-2,3,4,5-tetrahydrodipicolinate. L-Aspartate 4-semialdehyde + Pyruvate <=> (2S,4S)-4-Hydroxy-2,3,4,5-tetrahydrodipicolinate + H2O (R10147, EC 4.3.3.7). Catalysed by 4-hydroxy-tetrahydrodipicolinate synthase: EG339_09860, EG339_18035.
(4) (2S,4S)-4-Hydroxy-2,3,4,5-tetrahydrodipicolinate <=> 2,3,4,5-Tetrahydrodipicolinate. 2,3,4,5-Tetrahydrodipicolinate + NAD+ + H2O <=> (2S,4S)-4-Hydroxy-2,3,4,5-tetrahydrodipicolinate + NADH + H+ (R04198, EC 1.17.1.8). Catalysed by 4-hydroxy-tetrahydrodipicolinate reductase: dapB (EG339_11850). Alternatively: 2,3,4,5-Tetrahydrodipicolinate + NADP+ + H2O <=> (2S,4S)-4-Hydroxy-2,3,4,5-tetrahydrodipicolinate + NADPH + H+ (R04199, EC 1.17.1.8). Catalysed by 4-hydroxy-tetrahydrodipicolinate reductase: dapB.
(5) 2,3,4,5-Tetrahydrodipicolinate <=> LL-2,6-Diaminoheptanedioate. Reaction R07613. No gene is listed for this step.
(6) LL-2,6-Diaminoheptanedioate <=> meso-2,6-Diaminoheptanedioate (R02735, EC 5.1.1.7). Catalysed by diaminopimelate epimerase: EG339_14730.
(7) meso-2,6-Diaminoheptanedioate <=> L-Lysine. meso-2,6-Diaminoheptanedioate <=> L-Lysine + CO2 (R00451, EC 4.1.1.20). Catalysed by diaminopimelate decarboxylase: lysA (EG339_04770).

[Reaction sequence 17 (genes listed for only part of it)]
(1) Phosphoenolpyruvate + D-Erythrose 4-phosphate <=> 2-Dehydro-3-deoxy-D-arabino-heptonate 7-phosphate. Reaction R01826. No gene is listed for this step.
(2) 2-Dehydro-3-deoxy-D-arabino-heptonate 7-phosphate <=> 3-Dehydroquinate. 2-Dehydro-3-deoxy-D-arabino-heptonate 7-phosphate <=> 3-Dehydroquinate + Orthophosphate (R03083, EC 4.2.3.4). Catalysed by 3-dehydroquinate synthase: aroB (EG339_17895).
(3) 3-Dehydroquinate <=> 3-Dehydroshikimate. 3-Dehydroquinate <=> 3-Dehydroshikimate + H2O (R03084, EC 4.2.1.10). Catalysed by 3-dehydroquinate dehydratase II: EG339_07410.
(4) 3-Dehydroshikimate <=> Shikimate. Reaction R02413. No gene is listed for this step.
(5) Shikimate <=> Shikimate 3-phosphate. ATP + Shikimate <=> ADP + Shikimate 3-phosphate (R02412, EC 2.7.1.71). Catalysed by shikimate kinase: EG339_09965.
(6) Shikimate 3-phosphate <=> 5-O-(1-Carboxyvinyl)-3-phosphoshikimate. Phosphoenolpyruvate + Shikimate 3-phosphate <=> Orthophosphate + 5-O-(1-Carboxyvinyl)-3-phosphoshikimate (R03460, EC 2.5.1.19). Catalysed by 3-phosphoshikimate 1-carboxyvinyltransferase: EG339_03705.
(7) 5-O-(1-Carboxyvinyl)-3-phosphoshikimate <=> Chorismate. 5-O-(1-Carboxyvinyl)-3-phosphoshikimate <=> Chorismate + Orthophosphate (R01714, EC 4.2.3.5). Catalysed by chorismate synthase: EG339_01055.

[Reaction sequence 18 (genes listed for only part of it)]
(1) Acetyl-CoA <=> Acetoacetyl-CoA. 2 Acetyl-CoA <=> CoA + Acetoacetyl-CoA (R00238, EC 2.3.1.16, 2.3.1.9). Catalysed by acetyl-CoA C-acetyltransferase: EG339_06720, EG339_16870, EG339_18985; acetyl-CoA acyltransferase: EG339_17240.
(2) Acetoacetyl-CoA + Acetyl-CoA <=> (S)-3-Hydroxy-3-methylglutaryl-CoA. (S)-3-Hydroxy-3-methylglutaryl-CoA + CoA <=> Acetyl-CoA + H2O + Acetoacetyl-CoA (R01978, EC 2.3.3.10). Catalysed by hydroxymethylglutaryl-CoA synthase: EG339_23300.
(3) (S)-3-Hydroxy-3-methylglutaryl-CoA <=> (R)-Mevalonate. Reaction R02082. No gene is listed for this step.
(4) (R)-Mevalonate <=> (R)-5-Phosphomevalonate. ATP + (R)-Mevalonate <=> ADP + (R)-5-Phosphomevalonate (R02245, EC 2.7.1.36). Catalysed by mevalonate kinase: EG339_18975.
(5) (R)-5-Phosphomevalonate <=> (R)-5-Diphosphomevalonate. Reaction R03245. No gene is listed for this step.
(6) (R)-5-Diphosphomevalonate <=> Isopentenyl diphosphate. ATP + (R)-5-Diphosphomevalonate <=> ADP + Orthophosphate + Isopentenyl diphosphate + CO2 (R01121, EC 4.1.1.33). Catalysed by diphosphomevalonate decarboxylase: EG339_22830.
(7) Isopentenyl diphosphate <=> Dimethylallyl diphosphate (R01123, EC 5.3.3.2). Catalysed by isopentenyl-diphosphate Delta-isomerase: EG339_14390.

[Reaction sequence 19 (genes listed for only part of it)]
(1) Ammonia <=> L-Glutamine. ATP + L-Glutamate + Ammonia <=> ADP + Orthophosphate + L-Glutamine (R00253, EC 6.3.1.2). Catalysed by glutamine synthetase: EG339_06445.
(2) L-Glutamine <=> Carbamoyl phosphate. 2 ATP + L-Glutamine + HCO3- + H2O <=> 2 ADP + Orthophosphate + L-Glutamate + Carbamoyl phosphate (R00575, EC 6.3.5.5). Catalysed by carbamoyl-phosphate synthase large subunit: EG339_14955; carbamoyl-phosphate synthase small subunit: EG339_14945.
(3) Carbamoyl phosphate <=> L-Citrulline. Reaction R01398. No gene is listed for this step.
(4) L-Citrulline <=> N-(L-Arginino)succinate. ATP + L-Citrulline + L-Aspartate <=> AMP + Diphosphate + N-(L-Arginino)succinate (R01954, EC 6.3.4.5). Catalysed by argininosuccinate synthase: argG (EG339_14900).
(5) N-(L-Arginino)succinate <=> L-Arginine. N-(L-Arginino)succinate <=> Fumarate + L-Arginine (R01086, EC 4.3.2.1). Catalysed by argininosuccinate lyase: argH (EG339_14930).
(6) L-Arginine <=> CO2 + Ammonia. Reaction R13308. No gene is listed for this step.

[Reaction sequence 20]
(1) Chorismate <=> Prephenate (R01715, EC 5.4.99.5). Catalysed by chorismate mutase: EG339_16335.
(2) Prephenate <=> Phenylpyruvate. Prephenate <=> Phenylpyruvate + H2O + CO2 (R01373, EC 4.2.1.51). Catalysed by prephenate dehydratase: pheA (EG339_14445).
(3) Phenylpyruvate <=> L-Phenylalanine. L-Phenylalanine + 2-Oxoglutarate <=> Phenylpyruvate + L-Glutamate (R00694, EC 2.6.1.1, 2.6.1.9). Catalysed by aspartate aminotransferase: EG339_00720, EG339_16495, EG339_18800; histidinol-phosphate aminotransferase: hisC.

[Reaction sequence 21 (genes listed for only part of it)]
(1) D-Glucose 1-phosphate <=> ADP-glucose. ATP + D-Glucose 1-phosphate <=> Diphosphate + ADP-glucose (R00948, EC 2.7.7.27). Catalysed by glucose-1-phosphate adenylyltransferase: EG339_19255.
(2) ADP-glucose <=> Amylose. ADP-glucose + Amylose <=> ADP + Amylose (R02421, EC 2.4.1.21). Catalysed by starch synthase: EG339_10000, EG339_19265.
(3) Amylose <=> Starch (R02110, EC 2.4.1.18). Catalysed by 1,4-alpha-glucan branching enzyme: glgB (EG339_19270).
(4) Starch <=> Maltodextrin. Reaction R11261. No gene is listed for this step.
(5) Maltodextrin <=> 1-alpha-D-[(1->4)-alpha-D-Glucosyl](n-1)-alpha-D-glucopyranoside. Reaction R01824. No gene is listed for this step.
(6) 1-alpha-D-[(1->4)-alpha-D-Glucosyl](n-1)-alpha-D-glucopyranoside <=> alpha,alpha-Trehalose. Reaction R11256. No gene is listed for this step.

[Reaction sequence 22 (genes listed for only part of it)]
(1) Lycopene <=> gamma-Carotene. Reaction R05341. No gene is listed for this step.
(2) gamma-Carotene <=> beta-Carotene. Reaction R03824. No gene is listed for this step.
(3) beta-Carotene <=> beta-Cryptoxanthin. beta-Carotene + 2 Reduced ferredoxin + H+ + Oxygen <=> beta-Cryptoxanthin + 2 Oxidized ferredoxin + H2O (R07558, EC 1.14.15.24). Catalysed by beta-carotene 3-hydroxylase: EG339_20015.
(4) beta-Cryptoxanthin <=> Zeaxanthin. beta-Cryptoxanthin + 2 Reduced ferredoxin + H+ + Oxygen <=> Zeaxanthin + 2 Oxidized ferredoxin + H2O (R07559, EC 1.14.15.24). Catalysed by beta-carotene 3-hydroxylase: EG339_20015.

[Further reactions]
* 3-Oxo-OPC8-CoA <=> OPC6-CoA. OPC6-CoA + Acetyl-CoA <=> CoA + 3-Oxo-OPC8-CoA (R07891, EC 2.3.1.16). Catalysed by acetyl-CoA acyltransferase: EG339_17240.
* 3-Oxo-OPC6-CoA <=> OPC4-CoA. OPC4-CoA + Acetyl-CoA <=> CoA + 3-Oxo-OPC6-CoA (R07895, EC 2.3.1.16). Catalysed by acetyl-CoA acyltransferase: EG339_17240.
* 3-Oxo-OPC4-CoA <=> (+)-7-Isojasmonic acid CoA. (+)-7-Isojasmonic acid CoA + Acetyl-CoA <=> CoA + 3-Oxo-OPC4-CoA (R07899, EC 2.3.1.16). Catalysed by acetyl-CoA acyltransferase: EG339_17240.
* (S)-3-Hydroxy-3-methylglutaryl-CoA <=> (R)-Mevalonate. (R)-Mevalonate + CoA + 2 NAD+ <=> (S)-3-Hydroxy-3-methylglutaryl-CoA + 2 NADH + 2 H+ (R02081, EC 1.1.1.88). Catalysed by hydroxymethylglutaryl-CoA reductase: EG339_01200.
* 2-Phosphoglycolate <=> Glycolate. 2-Phosphoglycolate + H2O <=> Glycolate + Orthophosphate (R01334, EC 3.1.3.18). Catalysed by phosphoglycolate phosphatase: EG339_19885.
* Hydrogen peroxide <=> Oxygen. 2 Hydrogen peroxide <=> Oxygen + 2 H2O (R00009, EC 1.11.1.6). Catalysed by catalase: EG339_04200, EG339_17980.
* Glycine <=> L-Serine. 5,10-Methylenetetrahydrofolate + Glycine + H2O <=> Tetrahydrofolate + L-Serine (R00945, EC 2.1.2.1). Catalysed by glycine hydroxymethyltransferase: EG339_00030.
* Hydroxypyruvate <=> D-Glycerate. D-Glycerate + NAD+ <=> Hydroxypyruvate + NADH + H+ (R01388, EC 1.1.1.26). Catalysed by glyoxylate reductase: EG339_20465.
* Glycine <=> Ammonia. Glycine + Tetrahydrofolate + NAD+ <=> 5,10-Methylenetetrahydrofolate + Ammonia + CO2 + NADH + H+ (R01221, EC 1.4.1.27). Catalysed by glycine cleavage system P protein (glycine dehydrogenase): gcvP (EG339_20255); dihydrolipoyl dehydrogenase: lpdA (EG339_19505), lpdA (EG339_21865); glycine cleavage system T protein (aminomethyltransferase): gcvT (EG339_14380); glycine cleavage system H protein: gcvH (EG339_08865), gcvH (EG339_11955), gcvH (EG339_12370).
* 2-Methoxy-6-all-trans-polyprenyl-1,4-benzoquinol <=> 5-Methoxy-2-methyl-3-(all-trans-polyprenyl)benzene-1,4-diol. S-Adenosyl-L-methionine + 2-Methoxy-6-all-trans-polyprenyl-1,4-benzoquinol <=> S-Adenosyl-L-homocysteine + 5-Methoxy-2-methyl-3-(all-trans-polyprenyl)benzene-1,4-diol (R09737, EC 2.1.1.201). Catalysed by demethylmenaquinone methyltransferase / 2-methoxy-6-polyprenyl-1,4-benzoquinol methylase: ubiE.
* D-Fructose 6-phosphate <=> D-Mannose 6-phosphate. D-Mannose 6-phosphate <=> D-Fructose 6-phosphate (R00772, EC 5.3.1.8). Catalysed by mannose-6-phosphate isomerase: EG339_06790.
* D-Mannose 6-phosphate <=> D-Mannose 1-phosphate (R01818, EC 5.4.2.8). Catalysed by phosphomannomutase: glmM (EG339_05330).
* D-Mannose 1-phosphate <=> GDP-mannose. GTP + D-Mannose 1-phosphate <=> Diphosphate + GDP-mannose (R00885, EC 2.7.7.13). Catalysed by mannose-1-phosphate guanylyltransferase: EG339_05765, EG339_24335.
* L-Galactose <=> L-Galactono-1,4-lactone. L-Galactose + NAD+ <=> L-Galactono-1,4-lactone + NADH + H+ (R07675, EC 1.1.1.122). Catalysed by D-threo-aldose 1-dehydrogenase: EG339_18240.
* Anthraniloyl-CoA <=> 2-Methylquinolin-4-ol. Anthraniloyl-CoA + 2 Malonyl-CoA <=> 2-Methylquinolin-4-ol + 3 CO2 + 3 CoA (R12049, EC 2.3.1.-). Catalysed by acyl carrier protein: EG339_03000, EG339_04025, EG339_04085, EG339_07185, EG339_22325.

The pathway described above: Biosynthesis of secondary metabolites - Chryseobacterium bernardetii
KEGG pathway cben01110
Class: Pathway map
